One subsystem of AGORA2 Escherichia coli O104 H4 str Ec11 9450, a genome-scale metabolic model of Escherichia coli O104 H4 str Ec11 9450, version 2.01: 32 reactions and 38 genes.

reaction | equation | compartment | EC | gene rule | PMID
acyl-CoA dehydrogenase (Isobutiryl-CoA) | 2 isobutyryl-CoA(4-) + O2 => 2 2-Methylprop-2-enoyl-CoA + 2 H2O | cytosol | 1.3.8.1 | MO3_RS06265 | -
(2S)-alpha-Leucine 2,3-aminomutase | L-leucine <=> (3R)-beta-Leucine | cytosol | - | MO3_RS18790 | -
dihydroxy-acid dehydratase (2,3-dihydroxy-3-methylbutanoate) | (R)-2,3-Dihydroxy-3-methylbutanoate => 3-methyl-2-oxobutanoate + H2O | cytosol | 4.2.1.9 | 1240758.3.2952.peg | -
3-methyl-2-oxobutanoate synthase | 3-Carboxy-3-hydroxy-4-methylpentanoate + CoA + H+ <=> 3-methyl-2-oxobutanoate + Acetyl-CoA + H2O | cytosol | 2.3.3.13, 4.1.3.12 | 1240758.3.3746.peg | -
Valine Transaminase | 2-Oxoglutarate + L-valine <=> 3-methyl-2-oxobutanoate + L-glutamate | cytosol | 2.6.1.42, 2.6.1.6 | 1240758.3.2951_18.peg | -
Valine-pyruvate aminotransferase, reversible | Pyruvate + L-valine <=> 3-methyl-2-oxobutanoate + L-alanine | cytosol | 2.6.1.66 | 1240758.3.2682.peg | -
Isoleucine Transaminase | 2-Oxoglutarate + L-isoleucine <=> 3-methyl-2-oxopentanoate + L-glutamate | cytosol | 2.6.1.42 | 1240758.3.2951_18.peg | -
2-oxoisovalerate dehydrogenase (acylating; 3-methyl-2-oxopentanoate) | 3-methyl-2-oxopentanoate + CoA + NAD+ => 2-methylbutanoyl-CoA(4-) + CO2 + NADH | cytosol | 1.2.1.25 | - | -
(S)-2-methylbutanoyl-CoA:oxygen 2,3-oxidoreductase | 2 2-methylbutanoyl-CoA(4-) + O2 => 2 2-methylcrotonoyl-CoA(4-) + 2 H2O | cytosol | 1.3.8.1 | MO3_RS06265 | -
Leucine Transaminase | 2-Oxoglutarate + L-leucine <=> 4-methyl-2-oxopentanoate + L-glutamate | cytosol | 2.6.1.42, 2.6.1.6, 2.6.1.67 | 1240758.3.2951_18.peg | -
2-oxoisovalerate dehydrogenase (acylating; 4-methyl-2-oxopentaoate) | 4-methyl-2-oxopentanoate + CoA + NAD+ <=> CO2 + Isovaleryl-CoA + NADH | cytosol | 1.2.1.25 | - | -
3 hydroxyisobutyrate dehydrogenase | 3-hydroxy-2-methylpropanoate + NAD+ => 2-methyl-3-oxopropanoate + H+ + NADH | cytosol | 1.1.1.31 | MO3_RS18440 or MO3_RS10380 | -
(2R,3S)-3-methylmalate:NAD+ oxidoreductase | D-erythro-3-Methylmalate + NAD+ => 2-Oxobutanoate + CO2 + NADH | cytosol | - | 1240758.3.3745.peg | -
(S)-2-Aceto-2-hydroxybutanoate pyruvate-lyase (carboxylating) | 2-Oxobutanoate + Hydroxy ethyl Thiamin diphosphate <=> (S)-2-Aceto-2-hydroxybutanoate + Thiamine diphosphate | cytosol | 2.2.1.6 | 1240758.3.2848_7.peg or 1240758.3.2849_6.peg or 1240758.3.2949_6.peg or 1240758.3.2950_7.peg or 1240758.3.3751_6.peg or 1240758.3.3752_7.peg | -
(S)-2-Aceto-2-hydroxybutanoate isomerase | (S)-2-Aceto-2-hydroxybutanoate <=> (R)-3-Hydroxy-3-methyl-2-oxopentanoate | cytosol | 1.1.1.86, 5.4.99.3 | (MO3_RS10745 or WP_001387186.1) or (WP_001387186.1 or MO3_RS10745) | -
(R)-2,3-Dihydroxy-3-methylpentanoate:NADP+ oxidoreductase | (R)-2,3-Dihydroxy-3-methylpentanoate + NADP+ <=> (R)-3-Hydroxy-3-methyl-2-oxopentanoate + H+ + NADPH | cytosol | 1.1.1.86 | (MO3_RS10745 or WP_001387186.1) or (MO3_RS10745 or WP_001387186.1) | -
ketol-acid reductoisomerase (2-Acetolactate) | (S)-2-Aceto-2-hydroxybutanoate + H+ + NADPH <=> (R)-2,3-Dihydroxy-3-methylpentanoate + NADP+ | cytosol | 1.1.1.86 | 1240758.3.2955.peg | -
Dihydroxy-acid dehydratase (2,3-dihydroxy-3-methylpentanoate) | (R)-2,3-Dihydroxy-3-methylpentanoate => 3-methyl-2-oxopentanoate + H2O | cytosol | 4.2.1.9 | 1240758.3.2952.peg | -
pyruvatethiamin diphosphate acetaldehydetransferase | H+ + Pyruvate + Thiamine diphosphate => CO2 + Hydroxy ethyl Thiamin diphosphate | cytosol | 2.2.1.6 | ((MO3_RS0125920 or WP_001252744.1 or MO3_RS11255 or MO3_RS07070 or MO3_RS10770) and (MO3_RS07075 or MO3_RS10775 or MO3_RS11250)) or (WP_000003820.1 or MO3_RS06905) or (WP_001387298.1 or WP_000168480.1) | -
2-Acetolactate pyruvate-lyase (carboxylating) | (S)-2-Acetolactate + Thiamine diphosphate <=> Hydroxy ethyl Thiamin diphosphate + Pyruvate | cytosol | 2.2.1.6 | 1240758.3.2848_7.peg or 1240758.3.2849_6.peg or 1240758.3.2949_6.peg or 1240758.3.2950_7.peg or 1240758.3.3751_6.peg or 1240758.3.3752_7.peg | -
acetolactate synthase | H+ + 2 Pyruvate => (S)-2-Acetolactate + CO2 | cytosol | 2.2.1.6 | WP_000168480.1 or WP_001387298.1 | -
(S)-2-Acetolactate isomerase | (S)-2-Acetolactate <=> 2-Oxo-3-hydroxyisovalerate | cytosol | 5.4.99.3, 1.1.1.86 | 1240758.3.2955.peg | -
ketol-acid reductoisomerase (2,3-dihydroxy-3-methylbutanoate) | (R)-2,3-Dihydroxy-3-methylbutanoate + NADP+ <=> 2-Oxo-3-hydroxyisovalerate + H+ + NADPH | cytosol | 1.1.1.86 | 1240758.3.2955.peg | -
ketol-acid reductoisomerase (2,3-dihydroxy-3-methylbutanoate) | (R)-2,3-Dihydroxy-3-methylbutanoate + NADP+ <=> (S)-2-Acetolactate + H+ + NADPH | cytosol | 1.1.1.86 | 1240758.3.2955.peg | -
Lipoamide synthase | S-Acetyldihydrolipoamide + Thiamine diphosphate => Hydroxy ethyl Thiamin diphosphate + lipoamide | cytosol | 1.2.4.1 | WP_000003820.1 or MO3_RS06905 | -
3-isopropylmalate dehydrogenase (EC 1.1.1.85) | 3-Carboxy-2-hydroxy-4-methylpentanoate + NAD+ <=> 3-Carboxy-4-methyl-2-oxopentanoate + H+ + NADH | cytosol | 1.1.1.85 | 1240758.3.3745.peg | -
2-Oxo-4-methyl-3-carboxypentanoate decarboxylation | 3-Carboxy-4-methyl-2-oxopentanoate + H+ => 4-methyl-2-oxopentanoate + CO2 | cytosol | 1.1.1.85 | - | -
3-isopropylmalate dehydratase | 3-Carboxy-2-hydroxy-4-methylpentanoate <=> 2-Isopropylmaleate + H2O | cytosol | 4.2.1.33 | 1240758.3.3743_16.peg or 1240758.3.3744_15.peg | -
2-isopropylmalate hydratase | 2-Isopropylmaleate + H2O <=> 3-Carboxy-3-hydroxy-4-methylpentanoate | cytosol | 4.2.1.33 | 1240758.3.3743_16.peg or 1240758.3.3744_15.peg | -
2-Methylacetyl-CoA thiolase | 2-methylacetoacetyl-CoA(4-) + CoA => Acetyl-CoA + Propanoyl-CoA | cytosol | 2.3.1.16 | WP_000438788.1 or MO3_RS10385 or MO3_RS18435 or WP_000531990.1 | -
Methylmalonyl Coenzyme A Decarboxylase | H+ + (S)-methylmalonyl-CoA(5-) => CO2 + Propanoyl-CoA | cytosol | 4.1.1.9 | MO3_RS15680 or WP_000122080.1 | -
(2R,3S)-2-methylmalyl-CoA hydro-lyase (2-methylfumaryl-CoA-forming) | L-erythro-3-Methylmalyl-CoA <=> H2O + H+ + Mesaconyl-CoA | cytosol | - | MO3_RS18440 or MO3_RS10380 | -

Genes: MO3_RS10745, WP_001387186.1, 1240758.3.3746.peg, 1240758.3.2848_7.peg, 1240758.3.2849_6.peg, 1240758.3.2949_6.peg, 1240758.3.2950_7.peg, 1240758.3.3751_6.peg, 1240758.3.3752_7.peg, WP_000168480.1, WP_001387298.1, MO3_RS0125920, WP_001252744.1, MO3_RS11255, MO3_RS07070, MO3_RS10770, MO3_RS07075, MO3_RS10775, MO3_RS11250, WP_000003820.1, MO3_RS06905, MO3_RS06265, 1240758.3.2955.peg, MO3_RS18790, 1240758.3.2952.peg, MO3_RS18440, MO3_RS10380, 1240758.3.2951_18.peg, 1240758.3.3745.peg, 1240758.3.3743_16.peg, 1240758.3.3744_15.peg, WP_000438788.1, MO3_RS10385, MO3_RS18435, WP_000531990.1, MO3_RS15680, WP_000122080.1, 1240758.3.2682.peg

Subsystem: Valine, leucine, and isoleucine metabolism